One subsystem of AGORA2 Escherichia coli DEC14C, a genome-scale metabolic model of Escherichia coli DEC14C, version 2.01: 21 reactions and 36 genes.

reaction | equation | compartment | EC | gene rule | PMID
aspartate kinase, irreversible | L-aspartate + ATP => 4-Phospho-L-aspartate + ADP | cytosol | - | 868203.3.4660.peg or 868203.3.4743.peg or 868203.3.5189.peg | -
aspartate-semialdehyde dehydrogenase | L-Aspartate 4-semialdehyde + Nicotinamide adenine dinucleotide phosphate + hydrogenphosphate <=> 4-Phospho-L-aspartate + proton + Nicotinamide adenine dinucleotide phosphate - reduced | cytosol | 1.2.1.11 | 868203.3.2766_2.peg or 868203.3.3993_2.peg | -
choline dehydrogenase | Choline + Nicotinamide adenine dinucleotide => betaine aldehyde + proton + Nicotinamide adenine dinucleotide - reduced | cytosol | 1.1.1.-, 1.1.1.1 | BD97_RS21170 or (BD97_RS04585 or WP_000737352.1 or BD97_RS16385 or BD97_RS21080 or WP_001345756.1 or BD97_RS00610 or BD97_RS15425) | -
betaine-aldehyde dehydrogenase | betaine aldehyde + Water + Nicotinamide adenine dinucleotide => glycine betaine + 2 proton + Nicotinamide adenine dinucleotide - reduced | cytosol | 1.2.1.8 | BD97_RS21165 | -
betaine-aldehyde dehydrogenase | betaine aldehyde + Water + Nicotinamide adenine dinucleotide phosphate => glycine betaine + 2 proton + Nicotinamide adenine dinucleotide phosphate - reduced | cytosol | 1.2.1.8 | BD97_RS21165 | -
homoserine dehydrogenase (NADH) | L-homoserine + Nicotinamide adenine dinucleotide <=> L-Aspartate 4-semialdehyde + proton + Nicotinamide adenine dinucleotide - reduced | cytosol | 1.1.1.3 | 868203.3.4660_1.peg or 868203.3.5189_1.peg | -
homoserine dehydrogenase (NADPH) | L-homoserine + Nicotinamide adenine dinucleotide phosphate <=> L-Aspartate 4-semialdehyde + proton + Nicotinamide adenine dinucleotide phosphate - reduced | cytosol | 1.1.1.3 | 868203.3.4660.peg or 868203.3.5189.peg | -
homoserine kinase | ATP + L-homoserine => ADP + proton + O-phosphonato-L-homoserine(2-) | cytosol | 2.7.1.39 | 868203.3.5190_6.peg | -
Threonine Synthase | Water + O-phosphonato-L-homoserine(2-) => hydrogenphosphate + L-threonine | cytosol | 4.2.3.1 | 868203.3.5191.peg | -
Threonine aldolase | L-threonine => Acetaldehyde + Glycine | cytosol | - | 868203.3.1093.peg | -
glycine-cleavage complex | Glycine + proton + Lipoylprotein => S-Aminomethyldihydrolipoylprotein + Carbon dioxide | cytosol | 1.4.4.2 | BD97_RS08180 | -
glycine cleavage complex | S-Aminomethyldihydrolipoylprotein + 5,6,7,8-Tetrahydrofolate => Dihydrolipolprotein + 5,10-Methylenetetrahydrofolate + Ammonium | cytosol | 2.1.2.10 | (BD97_RS08175 and BD97_RS08170) or (WP_001028614.1 or BD97_RS10070) | -
glycine-cleavage complex | Dihydrolipolprotein + Nicotinamide adenine dinucleotide => proton + Lipoylprotein + Nicotinamide adenine dinucleotide - reduced | cytosol | 1.8.1.4 | BD97_RS22105 or (BD97_RS08180 and BD97_RS08175) or (unknown gene and BD97_RS08175 and unknown gene) | -
Glycine Hydroxymethyltransferase, Reversible | L-serine + 5,6,7,8-Tetrahydrofolate <=> Glycine + Water + 5,10-Methylenetetrahydrofolate | cytosol | 2.1.2.1 | 868203.3.2997.peg | -
glycine C-acetyltransferase | Acetyl-CoA + Glycine <=> L-2-amino-3-oxobutanoic acid + Coenzyme A | cytosol | 2.3.1.29 | 868203.3.3540_5.peg or 868203.3.4210_4.peg | -
L-threonine dehydrogenase | Nicotinamide adenine dinucleotide + L-threonine => L-2-amino-3-oxobutanoic acid + proton + Nicotinamide adenine dinucleotide - reduced | cytosol | 1.1.1.103 | 868203.3.4209.peg | -
L-Threonine Deaminase | L-threonine => 2-Oxobutanoate + Ammonium | cytosol | 4.3.1.19 | 868203.3.3684_2.peg or 868203.3.4437_3.peg | -
O-carbamoyl-L-serine ammonia-lyase (decarboxylating; pyruvate-forming) | Water + proton + O-Carbamoyl-L-serine <=> Carbon dioxide + 2 Ammonium + Pyruvate | cytosol | - | WP_000626367.1 | -
Phosphoserine Transaminase | 3-phosphonatooxypyruvate(3-) + L-glutamate => 2-Oxoglutarate + O-Phospho-L-serine | cytosol | 2.6.1.52 | 868203.3.1182_2.peg | -
Phosphoserine Phosphatase (L-Serine) | Water + O-Phospho-L-serine => hydrogenphosphate + L-serine | cytosol | 3.1.3.3 | 868203.3.5173_4.peg | -
d_Serine deaminase | D-serine => Ammonium + Pyruvate | cytosol | 4.3.1.18 | WP_000426426.1 or BD97_RS10700 | -

Subsystem: Glycine, serine, alanine, and threonine metabolism